One subsystem of AGORA2 Helicobacter pylori NQ4216, a genome-scale metabolic model of Helicobacter pylori NQ4216, version 2.01: 3 reactions and 4 genes.
Reactions are grouped by the subsystem they have in other AGORA2 strains.

1. Inositol-1, 4, 5-Trisphosphate 3-Kinase
   ATP + 1D-myo-inositol 1,4,5-trisphosphate(6-) => ADP + H+ + 1D-myo-inositol 1,3,4,5-tetrakisphosphate(8-)  (cytoplasm)
   Genes: AYS48_RS02570 or WP_000833857.1
   MetaNetX MNXR101564

2. myo-Inositol-hexakisphosphate 6-phosphohydrolase
   H2O + myo-inositol hexakisphosphate(12-) <=> myo-inositol 1,3,4,5,6-pentakisphosphate(10-) + phosphate  (cytoplasm)
   Genes: AYS48_RS04760

3. ATP:1-phosphatidyl-1D-myo-inositol-4-phosphate 5-phosphotransferase
   ATP + 1-phosphatidyl-1D-myo-inositol 4-phosphate(3-) <=> ADP + H+ + phosphatidylinositol 4,5-bisphosphate  (cytoplasm)
   Genes: WP_001164301.1

Subsystem: Inositol phosphate metabolism